Generated by homology with MetaCyc database (JunGeng/Microbiota-D3): adenosine nucleotides degradation II
Organism: Streptococcus sp. C150
3 reactions and 4 genes.

1. AMP phosphatase;AMP 5'-nucleotidase;AMP phosphohydrolase;5'-AMP nucleotidase, EC 3.1.3.5
   AMP + H2O -> adenosine + phosphate  (system)
   Genes: WP_008534663.1

2. adenosine deaminase, EC 3.5.4.4
   adenosine + H+ + H2O -> ammonium + inosine  (system)
   Genes: WP_008534851.1

3. inosine phosphorylase, EC 2.4.2.1
   inosine + phosphate <-> hypoxanthine + alpha-D-ribose-1-phosphate  (system)
   Genes: WP_008534539.1 or WP_008534544.1
   Evidence: PMID 11337031

Genes: WP_008534539.1, WP_008534544.1, WP_008534663.1, WP_008534851.1